Recon3D_copy (cdanielmachado/fluxbound): Transport, Lysosomal (part 1 of 15)
Organism: Homo sapiens
104 reactions and 26 genes.
The model file names no subsystems; reactions are grouped by the subsystem or pathway that their identifiers have in BiGG, VMH, KEGG or MetaCyc, so a group may be only a fragment of its pathway.

- CoA [cytosol] <=> CoA [lysosome]. CoA transport in lysosome via diffusion, no gene assigned. MetaNetX MNXR96815.
- 10-formyltetrahydrofolate-[Glu](7) [cytosol] => 10-formyltetrahydrofolate-[Glu](7) [lysosome]. 7-glutamyl-10FTHF transport, lysosomal, no gene assigned. MetaNetX MNXR94670.
- Pentaglutamyl folate (THF) [cytosol] => Pentaglutamyl folate (THF) [lysosome]. 5-glutamyl-THF transport, lysosomal, no gene assigned. MetaNetX MNXR95093.
- 4-Aminobutanoate [lysosome] + H+ [lysosome] <=> 4-Aminobutanoate [cytosol] + H+ [cytosol]. 4-aminobutyrate reversible transport in via proton symport (lysosome), encoded by SLC36A1. Rhea 28916, 28917; MetaNetX MNXR94994.
- Alpha GalNAc globoside (homo sapiens) [cytosol] <=> Alpha GalNAc globoside (homo sapiens) [lysosome]. Acgagbside hs intracellular transport, no gene assigned. MetaNetX MNXR95231.
- N-Acetyl-D-glucosamine [lysosome] => N-Acetyl-D-glucosamine [cytosol]. N-acetyl-glucosamine lysosomal efflux, no gene assigned. MetaNetX MNXR95252.
- Beta GalNAc globoside (homo sapiens) [cytosol] <=> Beta GalNAc globoside (homo sapiens) [lysosome]. Acgbgbside hs intracellular transport, no gene assigned. MetaNetX MNXR95254.
- N-Acetylneuraminate [cytosol] + H+ [cytosol] <=> N-Acetylneuraminate [lysosome] + H+ [lysosome]. N-acetylneuraminate transport into lysososme, encoded by SLC17A5. Rhea 28990, 28989; MetaNetX MNXR95291.
- Adenosine [lysosome] <=> Adenosine [cytosol]. Adenosine facilated transport from lysosome, encoded by SLC29A3. MetaNetX MNXR95460.
- ATP [cytosol] + H2O [cytosol] => ADP [cytosol] + H+ [lysosome] + Phosphate [cytosol]. V-Type ATPase, H+ Transporting, Lysosomal, encoded by (TCIRG1 and ATP6V1G3 and ATP6V0D2 and ATP6V1C2 and ATP6V1D and ATP6V1H and ATP6V1A and ATP6V1B1 and ATP6V0C and ATP6V1E1 and ATP6V0B and ATP6V0E1 and ATP6V1F) or (TCIRG1 and ATP6V1G3 and ATP6V0D2 and ATP6V1C2 and ATP6V1D and ATP6V1H and ATP6V1A and ATP6V1B1 and ATP6V0C and ATP6V0B and ATP6V0E1 and ATP6V1E2 and ATP6V1F) or (TCIRG1 and ATP6V1G3 and ATP6V0D2 and ATP6V1C2 and ATP6V1D and ATP6V1H and ATP6V1A and ATP6V1B2 and ATP6V0C and ATP6V1E1 and ATP6V0B and ATP6V0E1 and ATP6V1F) or (TCIRG1 and ATP6V1G3 and ATP6V0D2 and ATP6V1C2 and ATP6V1D and ATP6V1H and ATP6V1A and ATP6V1B2 and ATP6V0C and ATP6V0B and ATP6V0E1 and ATP6V1E2 and ATP6V1F) or (TCIRG1 and ATP6V1G3 and ATP6V0D2 and ATP6V1C2 and ATP6V1D and ATP6V1H and ATP6V1A and ATP6V1B1 and ATP6V0C and ATP6V1E1 and ATP6V0B and ATP6V0E1 and ATP6V1F) or (TCIRG1 and ATP6V1G3 and ATP6V0D2 and ATP6V1C2 and ATP6V1D and ATP6V1H and ATP6V1A and ATP6V1B1 and ATP6V0C and ATP6V0B and ATP6V0E1 and ATP6V1E2 and ATP6V1F) or (TCIRG1 and ATP6V1G3 and ATP6V0D2 and ATP6V1C2 and ATP6V1D and ATP6V1H and ATP6V1A and ATP6V1B2 and ATP6V0C and ATP6V1E1 and ATP6V0B and ATP6V0E1 and ATP6V1F) or (TCIRG1 and ATP6V1G3 and ATP6V0D2 and ATP6V1C2 and ATP6V1D and ATP6V1H and ATP6V1A and ATP6V1B2 and ATP6V0C and ATP6V0B and ATP6V0E1 and ATP6V1E2 and ATP6V1F) or (TCIRG1 and ATP6V1G3 and ATP6V0D2 and ATP6V1C2 and ATP6V1D and ATP6V1H and ATP6V1A and ATP6V1B1 and ATP6V0C and ATP6V1E1 and ATP6V0B and ATP6V0E1 and ATP6V1F) or (TCIRG1 and ATP6V1G3 and ATP6V0D2 and ATP6V1C2 and ATP6V1D and ATP6V1H and ATP6V1A and ATP6V1B1 and ATP6V0C and ATP6V0B and ATP6V0E1 and ATP6V1E2 and ATP6V1F) or (TCIRG1 and ATP6V1G3 and ATP6V0D2 and ATP6V1C2 and ATP6V1D and ATP6V1H and ATP6V1A and ATP6V1B2 and ATP6V0C and ATP6V1E1 and ATP6V0B and ATP6V0E1 and ATP6V1F) or (TCIRG1 and ATP6V1G3 and ATP6V0D2 and ATP6V1C2 and ATP6V1D and ATP6V1H and ATP6V1A and ATP6V1B2 and ATP6V0C and ATP6V0B and ATP6V0E1 and ATP6V1E2 and ATP6V1F) or (TCIRG1 and ATP6V1G3 and ATP6V0D2 and ATP6V1D and ATP6V1H and ATP6V1A and ATP6V1B1 and ATP6V0C and ATP6V1C1 and ATP6V1E1 and ATP6V0B and ATP6V0E1 and ATP6V1F) or (TCIRG1 and ATP6V1G3 and ATP6V0D2 and ATP6V1D and ATP6V1H and ATP6V1A and ATP6V1B1 and ATP6V0C and ATP6V1C1 and ATP6V0B and ATP6V0E1 and ATP6V1E2 and ATP6V1F) or (TCIRG1 and ATP6V1G3 and ATP6V0D2 and ATP6V1D and ATP6V1H and ATP6V1A and ATP6V1B1 and ATP6V0C and ATP6V1C1 and ATP6V1E1 and ATP6V0B and ATP6V0E1 and ATP6V1F) or (TCIRG1 and ATP6V1G3 and ATP6V0D2 and ATP6V1D and ATP6V1H and ATP6V1A and ATP6V1B1 and ATP6V0C and ATP6V1C1 and ATP6V0B and ATP6V0E1 and ATP6V1E2 and ATP6V1F) or (TCIRG1 and ATP6V1G3 and ATP6V0D2 and ATP6V1D and ATP6V1H and ATP6V1A and ATP6V1B2 and ATP6V0C and ATP6V1C1 and ATP6V1E1 and ATP6V0B and ATP6V0E1 and ATP6V1F) or (TCIRG1 and ATP6V1G3 and ATP6V0D2 and ATP6V1D and ATP6V1H and ATP6V1A and ATP6V1B2 and ATP6V0C and ATP6V1C1 and ATP6V0B and ATP6V0E1 and ATP6V1E2 and ATP6V1F) or (TCIRG1 and ATP6V1G3 and ATP6V0D2 and ATP6V1D and ATP6V1H and ATP6V1A and ATP6V1B2 and ATP6V0C and ATP6V1C1 and ATP6V1E1 and ATP6V0B and ATP6V0E1 and ATP6V1F) or (TCIRG1 and ATP6V1G3 and ATP6V0D2 and ATP6V1D and ATP6V1H and ATP6V1A and ATP6V1B2 and ATP6V0C and ATP6V1C1 and ATP6V0B and ATP6V0E1 and ATP6V1E2 and ATP6V1F) or (TCIRG1 and ATP6V1G3 and ATP6V0D2 and ATP6V1D and ATP6V1H and ATP6V1A and ATP6V1B1 and ATP6V0C and ATP6V1C1 and ATP6V1E1 and ATP6V0B and ATP6V0E1 and ATP6V1F) or (TCIRG1 and ATP6V1G3 and ATP6V0D2 and ATP6V1D and ATP6V1H and ATP6V1A and ATP6V1B1 and ATP6V0C and ATP6V1C1 and ATP6V0B and ATP6V0E1 and ATP6V1E2 and ATP6V1F) or (TCIRG1 and ATP6V1G3 and ATP6V0D2 and ATP6V1D and ATP6V1H and ATP6V1A and ATP6V1B1 and ATP6V0C and ATP6V1C1 and ATP6V1E1 and ATP6V0B and ATP6V0E1 and ATP6V1F) or (TCIRG1 and ATP6V1G3 and ATP6V0D2 and ATP6V1D and ATP6V1H and ATP6V1A and ATP6V1B1 and ATP6V0C and ATP6V1C1 and ATP6V0B and ATP6V0E1 and ATP6V1E2 and ATP6V1F) or (TCIRG1 and ATP6V1G3 and ATP6V0D2 and ATP6V1D and ATP6V1H and ATP6V1A and ATP6V1B2 and ATP6V0C and ATP6V1C1 and ATP6V1E1 and ATP6V0B and ATP6V0E1 and ATP6V1F) or (TCIRG1 and ATP6V1G3 and ATP6V0D2 and ATP6V1D and ATP6V1H and ATP6V1A and ATP6V1B2 and ATP6V0C and ATP6V1C1 and ATP6V0B and ATP6V0E1 and ATP6V1E2 and ATP6V1F) or (TCIRG1 and ATP6V1G3 and ATP6V0D2 and ATP6V1D and ATP6V1H and ATP6V1A and ATP6V1B2 and ATP6V0C and ATP6V1C1 and ATP6V1E1 and ATP6V0B and ATP6V0E1 and ATP6V1F) or (TCIRG1 and ATP6V1G3 and ATP6V0D2 and ATP6V1D and ATP6V1H and ATP6V1A and ATP6V1B2 and ATP6V0C and ATP6V1C1 and ATP6V0B and ATP6V0E1 and ATP6V1E2 and ATP6V1F) or (TCIRG1 and ATP6V1G3 and ATP6V0D2 and ATP6V1D and ATP6V1H and ATP6V1A and ATP6V1B1 and ATP6V0C and ATP6V1C1 and ATP6V1E1 and ATP6V0B and ATP6V0E1 and ATP6V1F) or (TCIRG1 and ATP6V1G3 and ATP6V0D2 and ATP6V1D and ATP6V1H and ATP6V1A and ATP6V1B1 and ATP6V0C and ATP6V1C1 and ATP6V0B and ATP6V0E1 and ATP6V1E2 and ATP6V1F) or (TCIRG1 and ATP6V1G3 and ATP6V0D2 and ATP6V1D and ATP6V1H and ATP6V1A and ATP6V1B1 and ATP6V0C and ATP6V1C1 and ATP6V1E1 and ATP6V0B and ATP6V0E1 and ATP6V1F) or (TCIRG1 and ATP6V1G3 and ATP6V0D2 and ATP6V1D and ATP6V1H and ATP6V1A and ATP6V1B1 and ATP6V0C and ATP6V1C1 and ATP6V0B and ATP6V0E1 and ATP6V1E2 and ATP6V1F) or (TCIRG1 and ATP6V1G3 and ATP6V0D2 and ATP6V1D and ATP6V1H and ATP6V1A and ATP6V1B2 and ATP6V0C and ATP6V1C1 and ATP6V1E1 and ATP6V0B and ATP6V0E1 and ATP6V1F) or (TCIRG1 and ATP6V1G3 and ATP6V0D2 and ATP6V1D and ATP6V1H and ATP6V1A and ATP6V1B2 and ATP6V0C and ATP6V1C1 and ATP6V0B and ATP6V0E1 and ATP6V1E2 and ATP6V1F) or (TCIRG1 and ATP6V1G3 and ATP6V0D2 and ATP6V1D and ATP6V1H and ATP6V1A and ATP6V1B2 and ATP6V0C and ATP6V1C1 and ATP6V1E1 and ATP6V0B and ATP6V0E1 and ATP6V1F) or (TCIRG1 and ATP6V1G3 and ATP6V0D2 and ATP6V1D and ATP6V1H and ATP6V1A and ATP6V1B2 and ATP6V0C and ATP6V1C1 and ATP6V0B and ATP6V0E1 and ATP6V1E2 and ATP6V1F) or (TCIRG1 and ATP6V1G3 and ATP6V1C2 and ATP6V1D and ATP6V1H and ATP6V1A and ATP6V1B1 and ATP6V0C and ATP6V1E1 and ATP6V0B and ATP6V0E1 and ATP6V0D1 and ATP6V1F) or (TCIRG1 and ATP6V1G3 and ATP6V1C2 and ATP6V1D and ATP6V1H and ATP6V1A and ATP6V1B1 and ATP6V0C and ATP6V0B and ATP6V0E1 and ATP6V1E2 and ATP6V0D1 and ATP6V1F) or (TCIRG1 and ATP6V1G3 and ATP6V1C2 and ATP6V1D and ATP6V1H and ATP6V1A and ATP6V1B2 and ATP6V0C and ATP6V1E1 and ATP6V0B and ATP6V0E1 and ATP6V0D1 and ATP6V1F) or (TCIRG1 and ATP6V1G3 and ATP6V1C2 and ATP6V1D and ATP6V1H and ATP6V1A and ATP6V1B2 and ATP6V0C and ATP6V0B and ATP6V0E1 and ATP6V1E2 and ATP6V0D1 and ATP6V1F) or (TCIRG1 and ATP6V1G3 and ATP6V1C2 and ATP6V1D and ATP6V1H and ATP6V1A and ATP6V1B1 and ATP6V0C and ATP6V1E1 and ATP6V0B and ATP6V0E1 and ATP6V0D1 and ATP6V1F) or (TCIRG1 and ATP6V1G3 and ATP6V1C2 and ATP6V1D and ATP6V1H and ATP6V1A and ATP6V1B1 and ATP6V0C and ATP6V0B and ATP6V0E1 and ATP6V1E2 and ATP6V0D1 and ATP6V1F) or (TCIRG1 and ATP6V1G3 and ATP6V1C2 and ATP6V1D and ATP6V1H and ATP6V1A and ATP6V1B2 and ATP6V0C and ATP6V1E1 and ATP6V0B and ATP6V0E1 and ATP6V0D1 and ATP6V1F) or (TCIRG1 and ATP6V1G3 and ATP6V1C2 and ATP6V1D and ATP6V1H and ATP6V1A and ATP6V1B2 and ATP6V0C and ATP6V0B and ATP6V0E1 and ATP6V1E2 and ATP6V0D1 and ATP6V1F) or (TCIRG1 and ATP6V1G3 and ATP6V1C2 and ATP6V1D and ATP6V1H and ATP6V1A and ATP6V1B1 and ATP6V0C and ATP6V1E1 and ATP6V0B and ATP6V0E1 and ATP6V0D1 and ATP6V1F) or (TCIRG1 and ATP6V1G3 and ATP6V1C2 and ATP6V1D and ATP6V1H and ATP6V1A and ATP6V1B1 and ATP6V0C and ATP6V0B and ATP6V0E1 and ATP6V1E2 and ATP6V0D1 and ATP6V1F) or (TCIRG1 and ATP6V1G3 and ATP6V1C2 and ATP6V1D and ATP6V1H and ATP6V1A and ATP6V1B2 and ATP6V0C and ATP6V1E1 and ATP6V0B and ATP6V0E1 and ATP6V0D1 and ATP6V1F) or (TCIRG1 and ATP6V1G3 and ATP6V1C2 and ATP6V1D and ATP6V1H and ATP6V1A and ATP6V1B2 and ATP6V0C and ATP6V0B and ATP6V0E1 and ATP6V1E2 and ATP6V0D1 and ATP6V1F) or (TCIRG1 and ATP6V1G3 and ATP6V1D and ATP6V1H and ATP6V1A and ATP6V1B1 and ATP6V0C and ATP6V1C1 and ATP6V1E1 and ATP6V0B and ATP6V0E1 and ATP6V0D1 and ATP6V1F) or (TCIRG1 and ATP6V1G3 and ATP6V1D and ATP6V1H and ATP6V1A and ATP6V1B1 and ATP6V0C and ATP6V1C1 and ATP6V0B and ATP6V0E1 and ATP6V1E2 and ATP6V0D1 and ATP6V1F) or (TCIRG1 and ATP6V1G3 and ATP6V1D and ATP6V1H and ATP6V1A and ATP6V1B1 and ATP6V0C and ATP6V1C1 and ATP6V1E1 and ATP6V0B and ATP6V0E1 and ATP6V0D1 and ATP6V1F) or (TCIRG1 and ATP6V1G3 and ATP6V1D and ATP6V1H and ATP6V1A and ATP6V1B1 and ATP6V0C and ATP6V1C1 and ATP6V0B and ATP6V0E1 and ATP6V1E2 and ATP6V0D1 and ATP6V1F) or (TCIRG1 and ATP6V1G3 and ATP6V1D and ATP6V1H and ATP6V1A and ATP6V1B2 and ATP6V0C and ATP6V1C1 and ATP6V1E1 and ATP6V0B and ATP6V0E1 and ATP6V0D1 and ATP6V1F) or (TCIRG1 and ATP6V1G3 and ATP6V1D and ATP6V1H and ATP6V1A and ATP6V1B2 and ATP6V0C and ATP6V1C1 and ATP6V0B and ATP6V0E1 and ATP6V1E2 and ATP6V0D1 and ATP6V1F) or (TCIRG1 and ATP6V1G3 and ATP6V1D and ATP6V1H and ATP6V1A and ATP6V1B2 and ATP6V0C and ATP6V1C1 and ATP6V1E1 and ATP6V0B and ATP6V0E1 and ATP6V0D1 and ATP6V1F) or (TCIRG1 and ATP6V1G3 and ATP6V1D and ATP6V1H and ATP6V1A and ATP6V1B2 and ATP6V0C and ATP6V1C1 and ATP6V0B and ATP6V0E1 and ATP6V1E2 and ATP6V0D1 and ATP6V1F) or (TCIRG1 and ATP6V1G3 and ATP6V1D and ATP6V1H and ATP6V1A and ATP6V1B1 and ATP6V0C and ATP6V1C1 and ATP6V1E1 and ATP6V0B and ATP6V0E1 and ATP6V0D1 and ATP6V1F) or (TCIRG1 and ATP6V1G3 and ATP6V1D and ATP6V1H and ATP6V1A and ATP6V1B1 and ATP6V0C and ATP6V1C1 and ATP6V0B and ATP6V0E1 and ATP6V1E2 and ATP6V0D1 and ATP6V1F) or (TCIRG1 and ATP6V1G3 and ATP6V1D and ATP6V1H and ATP6V1A and ATP6V1B1 and ATP6V0C and ATP6V1C1 and ATP6V1E1 and ATP6V0B and ATP6V0E1 and ATP6V0D1 and ATP6V1F) or (TCIRG1 and ATP6V1G3 and ATP6V1D and ATP6V1H and ATP6V1A and ATP6V1B1 and ATP6V0C and ATP6V1C1 and ATP6V0B and ATP6V0E1 and ATP6V1E2 and ATP6V0D1 and ATP6V1F) or (TCIRG1 and ATP6V1G3 and ATP6V1D and ATP6V1H and ATP6V1A and ATP6V1B2 and ATP6V0C and ATP6V1C1 and ATP6V1E1 and ATP6V0B and ATP6V0E1 and ATP6V0D1 and ATP6V1F) or (TCIRG1 and ATP6V1G3 and ATP6V1D and ATP6V1H and ATP6V1A and ATP6V1B2 and ATP6V0C and ATP6V1C1 and ATP6V0B and ATP6V0E1 and ATP6V1E2 and ATP6V0D1 and ATP6V1F) or (TCIRG1 and ATP6V1G3 and ATP6V1D and ATP6V1H and ATP6V1A and ATP6V1B2 and ATP6V0C and ATP6V1C1 and ATP6V1E1 and ATP6V0B and ATP6V0E1 and ATP6V0D1 and ATP6V1F) or (TCIRG1 and ATP6V1G3 and ATP6V1D and ATP6V1H and ATP6V1A and ATP6V1B2 and ATP6V0C and ATP6V1C1 and ATP6V0B and ATP6V0E1 and ATP6V1E2 and ATP6V0D1 and ATP6V1F) or (TCIRG1 and ATP6V1G3 and ATP6V1D and ATP6V1H and ATP6V1A and ATP6V1B1 and ATP6V0C and ATP6V1C1 and ATP6V1E1 and ATP6V0B and ATP6V0E1 and ATP6V0D1 and ATP6V1F) or (TCIRG1 and ATP6V1G3 and ATP6V1D and ATP6V1H and ATP6V1A and ATP6V1B1 and ATP6V0C and ATP6V1C1 and ATP6V0B and ATP6V0E1 and ATP6V1E2 and ATP6V0D1 and ATP6V1F) or (TCIRG1 and ATP6V1G3 and ATP6V1D and ATP6V1H and ATP6V1A and ATP6V1B1 and ATP6V0C and ATP6V1C1 and ATP6V1E1 and ATP6V0B and ATP6V0E1 and ATP6V0D1 and ATP6V1F) or (TCIRG1 and ATP6V1G3 and ATP6V1D and ATP6V1H and ATP6V1A and ATP6V1B1 and ATP6V0C and ATP6V1C1 and ATP6V0B and ATP6V0E1 and ATP6V1E2 and ATP6V0D1 and ATP6V1F) or (TCIRG1 and ATP6V1G3 and ATP6V1D and ATP6V1H and ATP6V1A and ATP6V1B2 and ATP6V0C and ATP6V1C1 and ATP6V1E1 and ATP6V0B and ATP6V0E1 and ATP6V0D1 and ATP6V1F) or (TCIRG1 and ATP6V1G3 and ATP6V1D and ATP6V1H and ATP6V1A and ATP6V1B2 and ATP6V0C and ATP6V1C1 and ATP6V0B and ATP6V0E1 and ATP6V1E2 and ATP6V0D1 and ATP6V1F) or (TCIRG1 and ATP6V1G3 and ATP6V1D and ATP6V1H and ATP6V1A and ATP6V1B2 and ATP6V0C and ATP6V1C1 and ATP6V1E1 and ATP6V0B and ATP6V0E1 and ATP6V0D1 and ATP6V1F) or (TCIRG1 and ATP6V1G3 and ATP6V1D and ATP6V1H and ATP6V1A and ATP6V1B2 and ATP6V0C and ATP6V1C1 and ATP6V0B and ATP6V0E1 and ATP6V1E2 and ATP6V0D1 and ATP6V1F) or (TCIRG1 and ATP6V1G3 and ATP6V0D2 and ATP6V1C2 and ATP6V1D and ATP6V1H and ATP6V1A and ATP6V1B1 and ATP6V0C and ATP6V1E1 and ATP6V0B and ATP6V0E1 and ATP6V1F) or (TCIRG1 and ATP6V1G3 and ATP6V0D2 and ATP6V1C2 and ATP6V1D and ATP6V1H and ATP6V1A and ATP6V1B1 and ATP6V0C and ATP6V0B and ATP6V0E1 and ATP6V1E2 and ATP6V1F) or (TCIRG1 and ATP6V1G3 and ATP6V0D2 and ATP6V1C2 and ATP6V1D and ATP6V1H and ATP6V1A and ATP6V1B2 and ATP6V0C and ATP6V1E1 and ATP6V0B and ATP6V0E1 and ATP6V1F) or (TCIRG1 and ATP6V1G3 and ATP6V0D2 and ATP6V1C2 and ATP6V1D and ATP6V1H and ATP6V1A and ATP6V1B2 and ATP6V0C and ATP6V0B and ATP6V0E1 and ATP6V1E2 and ATP6V1F) or (TCIRG1 and ATP6V1G3 and ATP6V0D2 and ATP6V1C2 and ATP6V1D and ATP6V1H and ATP6V1A and ATP6V1B1 and ATP6V0C and ATP6V1E1 and ATP6V0B and ATP6V0E1 and ATP6V1F) or (TCIRG1 and ATP6V1G3 and ATP6V0D2 and ATP6V1C2 and ATP6V1D and ATP6V1H and ATP6V1A and ATP6V1B1 and ATP6V0C and ATP6V0B and ATP6V0E1 and ATP6V1E2 and ATP6V1F) or (TCIRG1 and ATP6V1G3 and ATP6V0D2 and ATP6V1C2 and ATP6V1D and ATP6V1H and ATP6V1A and ATP6V1B2 and ATP6V0C and ATP6V1E1 and ATP6V0B and ATP6V0E1 and ATP6V1F) or (TCIRG1 and ATP6V1G3 and ATP6V0D2 and ATP6V1C2 and ATP6V1D and ATP6V1H and ATP6V1A and ATP6V1B2 and ATP6V0C and ATP6V0B and ATP6V0E1 and ATP6V1E2 and ATP6V1F) or (TCIRG1 and ATP6V1G3 and ATP6V0D2 and ATP6V1C2 and ATP6V1D and ATP6V1H and ATP6V1A and ATP6V1B1 and ATP6V0C and ATP6V1E1 and ATP6V0B and ATP6V0E1 and ATP6V1F) or (TCIRG1 and ATP6V1G3 and ATP6V0D2 and ATP6V1C2 and ATP6V1D and ATP6V1H and ATP6V1A and ATP6V1B1 and ATP6V0C and ATP6V0B and ATP6V0E1 and ATP6V1E2 and ATP6V1F) or (TCIRG1 and ATP6V1G3 and ATP6V0D2 and ATP6V1C2 and ATP6V1D and ATP6V1H and ATP6V1A and ATP6V1B2 and ATP6V0C and ATP6V1E1 and ATP6V0B and ATP6V0E1 and ATP6V1F) or (TCIRG1 and ATP6V1G3 and ATP6V0D2 and ATP6V1C2 and ATP6V1D and ATP6V1H and ATP6V1A and ATP6V1B2 and ATP6V0C and ATP6V0B and ATP6V0E1 and ATP6V1E2 and ATP6V1F) or (TCIRG1 and ATP6V1G3 and ATP6V0D2 and ATP6V1D and ATP6V1H and ATP6V1A and ATP6V1B1 and ATP6V0C and ATP6V1C1 and ATP6V1E1 and ATP6V0B and ATP6V0E1 and ATP6V1F) or (TCIRG1 and ATP6V1G3 and ATP6V0D2 and ATP6V1D and ATP6V1H and ATP6V1A and ATP6V1B1 and ATP6V0C and ATP6V1C1 and ATP6V0B and ATP6V0E1 and ATP6V1E2 and ATP6V1F) or (TCIRG1 and ATP6V1G3 and ATP6V0D2 and ATP6V1D and ATP6V1H and ATP6V1A and ATP6V1B1 and ATP6V0C and ATP6V1C1 and ATP6V1E1 and ATP6V0B and ATP6V0E1 and ATP6V1F) or (TCIRG1 and ATP6V1G3 and ATP6V0D2 and ATP6V1D and ATP6V1H and ATP6V1A and ATP6V1B1 and ATP6V0C and ATP6V1C1 and ATP6V0B and ATP6V0E1 and ATP6V1E2 and ATP6V1F) or (TCIRG1 and ATP6V1G3 and ATP6V0D2 and ATP6V1D and ATP6V1H and ATP6V1A and ATP6V1B2 and ATP6V0C and ATP6V1C1 and ATP6V1E1 and ATP6V0B and ATP6V0E1 and ATP6V1F) or (TCIRG1 and ATP6V1G3 and ATP6V0D2 and ATP6V1D and ATP6V1H and ATP6V1A and ATP6V1B2 and ATP6V0C and ATP6V1C1 and ATP6V0B and ATP6V0E1 and ATP6V1E2 and ATP6V1F) or (TCIRG1 and ATP6V1G3 and ATP6V0D2 and ATP6V1D and ATP6V1H and ATP6V1A and ATP6V1B2 and ATP6V0C and ATP6V1C1 and ATP6V1E1 and ATP6V0B and ATP6V0E1 and ATP6V1F) or (TCIRG1 and ATP6V1G3 and ATP6V0D2 and ATP6V1D and ATP6V1H and ATP6V1A and ATP6V1B2 and ATP6V0C and ATP6V1C1 and ATP6V0B and ATP6V0E1 and ATP6V1E2 and ATP6V1F) or (TCIRG1 and ATP6V1G3 and ATP6V0D2 and ATP6V1D and ATP6V1H and ATP6V1A and ATP6V1B1 and ATP6V0C and ATP6V1C1 and ATP6V1E1 and ATP6V0B and ATP6V0E1 and ATP6V1F) or (TCIRG1 and ATP6V1G3 and ATP6V0D2 and ATP6V1D and ATP6V1H and ATP6V1A and ATP6V1B1 and ATP6V0C and ATP6V1C1 and ATP6V0B and ATP6V0E1 and ATP6V1E2 and ATP6V1F) or (TCIRG1 and ATP6V1G3 and ATP6V0D2 and ATP6V1D and ATP6V1H and ATP6V1A and ATP6V1B1 and ATP6V0C and ATP6V1C1 and ATP6V1E1 and ATP6V0B and ATP6V0E1 and ATP6V1F) or (TCIRG1 and ATP6V1G3 and ATP6V0D2 and ATP6V1D and ATP6V1H and ATP6V1A and ATP6V1B1 and ATP6V0C and ATP6V1C1 and ATP6V0B and ATP6V0E1 and ATP6V1E2 and ATP6V1F) or (TCIRG1 and ATP6V1G3 and ATP6V0D2 and ATP6V1D and ATP6V1H and ATP6V1A and ATP6V1B2 and ATP6V0C and ATP6V1C1 and ATP6V1E1 and ATP6V0B and ATP6V0E1 and ATP6V1F) or (TCIRG1 and ATP6V1G3 and ATP6V0D2 and ATP6V1D and ATP6V1H and ATP6V1A and ATP6V1B2 and ATP6V0C and ATP6V1C1 and ATP6V0B and ATP6V0E1 and ATP6V1E2 and ATP6V1F) or (TCIRG1 and ATP6V1G3 and ATP6V0D2 and ATP6V1D and ATP6V1H and ATP6V1A and ATP6V1B2 and ATP6V0C and ATP6V1C1 and ATP6V1E1 and ATP6V0B and ATP6V0E1 and ATP6V1F) or (TCIRG1 and ATP6V1G3 and ATP6V0D2 and ATP6V1D and ATP6V1H and ATP6V1A and ATP6V1B2 and ATP6V0C and ATP6V1C1 and ATP6V0B and ATP6V0E1 and ATP6V1E2 and ATP6V1F) or (TCIRG1 and ATP6V1G3 and ATP6V0D2 and ATP6V1D and ATP6V1H and ATP6V1A and ATP6V1B1 and ATP6V0C and ATP6V1C1 and ATP6V1E1 and ATP6V0B and ATP6V0E1 and ATP6V1F) or (TCIRG1 and ATP6V1G3 and ATP6V0D2 and ATP6V1D and ATP6V1H and ATP6V1A and ATP6V1B1 and ATP6V0C and ATP6V1C1 and ATP6V0B and ATP6V0E1 and ATP6V1E2 and ATP6V1F) or (TCIRG1 and ATP6V1G3 and ATP6V0D2 and ATP6V1D and ATP6V1H and ATP6V1A and ATP6V1B1 and ATP6V0C and ATP6V1C1 and ATP6V1E1 and ATP6V0B and ATP6V0E1 and ATP6V1F) or (TCIRG1 and ATP6V1G3 and ATP6V0D2 and ATP6V1D and ATP6V1H and ATP6V1A and ATP6V1B1 and ATP6V0C and ATP6V1C1 and ATP6V0B and ATP6V0E1 and ATP6V1E2 and ATP6V1F) or (TCIRG1 and ATP6V1G3 and ATP6V0D2 and ATP6V1D and ATP6V1H and ATP6V1A and ATP6V1B2 and ATP6V0C and ATP6V1C1 and ATP6V1E1 and ATP6V0B and ATP6V0E1 and ATP6V1F) or (TCIRG1 and ATP6V1G3 and ATP6V0D2 and ATP6V1D and ATP6V1H and ATP6V1A and ATP6V1B2 and ATP6V0C and ATP6V1C1 and ATP6V0B and ATP6V0E1 and ATP6V1E2 and ATP6V1F) or (TCIRG1 and ATP6V1G3 and ATP6V0D2 and ATP6V1D and ATP6V1H and ATP6V1A and ATP6V1B2 and ATP6V0C and ATP6V1C1 and ATP6V1E1 and ATP6V0B and ATP6V0E1 and ATP6V1F) or (TCIRG1 and ATP6V1G3 and ATP6V0D2 and ATP6V1D and ATP6V1H and ATP6V1A and ATP6V1B2 and ATP6V0C and ATP6V1C1 and ATP6V0B and ATP6V0E1 and ATP6V1E2 and ATP6V1F) or (TCIRG1 and ATP6V1G3 and ATP6V1C2 and ATP6V1D and ATP6V1H and ATP6V1A and ATP6V1B1 and ATP6V0C and ATP6V1E1 and ATP6V0B and ATP6V0E1 and ATP6V0D1 and ATP6V1F) or (TCIRG1 and ATP6V1G3 and ATP6V1C2 and ATP6V1D and ATP6V1H and ATP6V1A and ATP6V1B1 and ATP6V0C and ATP6V0B and ATP6V0E1 and ATP6V1E2 and ATP6V0D1 and ATP6V1F) or (TCIRG1 and ATP6V1G3 and ATP6V1C2 and ATP6V1D and ATP6V1H and ATP6V1A and ATP6V1B2 and ATP6V0C and ATP6V1E1 and ATP6V0B and ATP6V0E1 and ATP6V0D1 and ATP6V1F) or (TCIRG1 and ATP6V1G3 and ATP6V1C2 and ATP6V1D and ATP6V1H and ATP6V1A and ATP6V1B2 and ATP6V0C and ATP6V0B and ATP6V0E1 and ATP6V1E2 and ATP6V0D1 and ATP6V1F) or (TCIRG1 and ATP6V1G3 and ATP6V1C2 and ATP6V1D and ATP6V1H and ATP6V1A and ATP6V1B1 and ATP6V0C and ATP6V1E1 and ATP6V0B and ATP6V0E1 and ATP6V0D1 and ATP6V1F) or (TCIRG1 and ATP6V1G3 and ATP6V1C2 and ATP6V1D and ATP6V1H and ATP6V1A and ATP6V1B1 and ATP6V0C and ATP6V0B and ATP6V0E1 and ATP6V1E2 and ATP6V0D1 and ATP6V1F) or (TCIRG1 and ATP6V1G3 and ATP6V1C2 and ATP6V1D and ATP6V1H and ATP6V1A and ATP6V1B2 and ATP6V0C and ATP6V1E1 and ATP6V0B and ATP6V0E1 and ATP6V0D1 and ATP6V1F) or (TCIRG1 and ATP6V1G3 and ATP6V1C2 and ATP6V1D and ATP6V1H and ATP6V1A and ATP6V1B2 and ATP6V0C and ATP6V0B and ATP6V0E1 and ATP6V1E2 and ATP6V0D1 and ATP6V1F) or (TCIRG1 and ATP6V1G3 and ATP6V1C2 and ATP6V1D and ATP6V1H and ATP6V1A and ATP6V1B1 and ATP6V0C and ATP6V1E1 and ATP6V0B and ATP6V0E1 and ATP6V0D1 and ATP6V1F) or (TCIRG1 and ATP6V1G3 and ATP6V1C2 and ATP6V1D and ATP6V1H and ATP6V1A and ATP6V1B1 and ATP6V0C and ATP6V0B and ATP6V0E1 and ATP6V1E2 and ATP6V0D1 and ATP6V1F) or (TCIRG1 and ATP6V1G3 and ATP6V1C2 and ATP6V1D and ATP6V1H and ATP6V1A and ATP6V1B2 and ATP6V0C and ATP6V1E1 and ATP6V0B and ATP6V0E1 and ATP6V0D1 and ATP6V1F) or (TCIRG1 and ATP6V1G3 and ATP6V1C2 and ATP6V1D and ATP6V1H and ATP6V1A and ATP6V1B2 and ATP6V0C and ATP6V0B and ATP6V0E1 and ATP6V1E2 and ATP6V0D1 and ATP6V1F) or (TCIRG1 and ATP6V1G3 and ATP6V1D and ATP6V1H and ATP6V1A and ATP6V1B1 and ATP6V0C and ATP6V1C1 and ATP6V1E1 and ATP6V0B and ATP6V0E1 and ATP6V0D1 and ATP6V1F) or (TCIRG1 and ATP6V1G3 and ATP6V1D and ATP6V1H and ATP6V1A and ATP6V1B1 and ATP6V0C and ATP6V1C1 and ATP6V0B and ATP6V0E1 and ATP6V1E2 and ATP6V0D1 and ATP6V1F) or (TCIRG1 and ATP6V1G3 and ATP6V1D and ATP6V1H and ATP6V1A and ATP6V1B1 and ATP6V0C and ATP6V1C1 and ATP6V1E1 and ATP6V0B and ATP6V0E1 and ATP6V0D1 and ATP6V1F) or (TCIRG1 and ATP6V1G3 and ATP6V1D and ATP6V1H and ATP6V1A and ATP6V1B1 and ATP6V0C and ATP6V1C1 and ATP6V0B and ATP6V0E1 and ATP6V1E2 and ATP6V0D1 and ATP6V1F) or (TCIRG1 and ATP6V1G3 and ATP6V1D and ATP6V1H and ATP6V1A and ATP6V1B2 and ATP6V0C and ATP6V1C1 and ATP6V1E1 and ATP6V0B and ATP6V0E1 and ATP6V0D1 and ATP6V1F) or (TCIRG1 and ATP6V1G3 and ATP6V1D and ATP6V1H and ATP6V1A and ATP6V1B2 and ATP6V0C and ATP6V1C1 and ATP6V0B and ATP6V0E1 and ATP6V1E2 and ATP6V0D1 and ATP6V1F) or (TCIRG1 and ATP6V1G3 and ATP6V1D and ATP6V1H and ATP6V1A and ATP6V1B2 and ATP6V0C and ATP6V1C1 and ATP6V1E1 and ATP6V0B and ATP6V0E1 and ATP6V0D1 and ATP6V1F) or (TCIRG1 and ATP6V1G3 and ATP6V1D and ATP6V1H and ATP6V1A and ATP6V1B2 and ATP6V0C and ATP6V1C1 and ATP6V0B and ATP6V0E1 and ATP6V1E2 and ATP6V0D1 and ATP6V1F) or (TCIRG1 and ATP6V1G3 and ATP6V1D and ATP6V1H and ATP6V1A and ATP6V1B1 and ATP6V0C and ATP6V1C1 and ATP6V1E1 and ATP6V0B and ATP6V0E1 and ATP6V0D1 and ATP6V1F) or (TCIRG1 and ATP6V1G3 and ATP6V1D and ATP6V1H and ATP6V1A and ATP6V1B1 and ATP6V0C and ATP6V1C1 and ATP6V0B and ATP6V0E1 and ATP6V1E2 and ATP6V0D1 and ATP6V1F) or (TCIRG1 and ATP6V1G3 and ATP6V1D and ATP6V1H and ATP6V1A and ATP6V1B1 and ATP6V0C and ATP6V1C1 and ATP6V1E1 and ATP6V0B and ATP6V0E1 and ATP6V0D1 and ATP6V1F) or (TCIRG1 and ATP6V1G3 and ATP6V1D and ATP6V1H and ATP6V1A and ATP6V1B1 and ATP6V0C and ATP6V1C1 and ATP6V0B and ATP6V0E1 and ATP6V1E2 and ATP6V0D1 and ATP6V1F) or (TCIRG1 and ATP6V1G3 and ATP6V1D and ATP6V1H and ATP6V1A and ATP6V1B2 and ATP6V0C and ATP6V1C1 and ATP6V1E1 and ATP6V0B and ATP6V0E1 and ATP6V0D1 and ATP6V1F) or (TCIRG1 and ATP6V1G3 and ATP6V1D and ATP6V1H and ATP6V1A and ATP6V1B2 and ATP6V0C and ATP6V1C1 and ATP6V0B and ATP6V0E1 and ATP6V1E2 and ATP6V0D1 and ATP6V1F) or (TCIRG1 and ATP6V1G3 and ATP6V1D and ATP6V1H and ATP6V1A and ATP6V1B2 and ATP6V0C and ATP6V1C1 and ATP6V1E1 and ATP6V0B and ATP6V0E1 and ATP6V0D1 and ATP6V1F) or (TCIRG1 and ATP6V1G3 and ATP6V1D and ATP6V1H and ATP6V1A and ATP6V1B2 and ATP6V0C and ATP6V1C1 and ATP6V0B and ATP6V0E1 and ATP6V1E2 and ATP6V0D1 and ATP6V1F) or (TCIRG1 and ATP6V1G3 and ATP6V1D and ATP6V1H and ATP6V1A and ATP6V1B1 and ATP6V0C and ATP6V1C1 and ATP6V1E1 and ATP6V0B and ATP6V0E1 and ATP6V0D1 and ATP6V1F) or (TCIRG1 and ATP6V1G3 and ATP6V1D and ATP6V1H and ATP6V1A and ATP6V1B1 and ATP6V0C and ATP6V1C1 and ATP6V0B and ATP6V0E1 and ATP6V1E2 and ATP6V0D1 and ATP6V1F) or (TCIRG1 and ATP6V1G3 and ATP6V1D and ATP6V1H and ATP6V1A and ATP6V1B1 and ATP6V0C and ATP6V1C1 and ATP6V1E1 and ATP6V0B and ATP6V0E1 and ATP6V0D1 and ATP6V1F) or (TCIRG1 and ATP6V1G3 and ATP6V1D and ATP6V1H and ATP6V1A and ATP6V1B1 and ATP6V0C and ATP6V1C1 and ATP6V0B and ATP6V0E1 and ATP6V1E2 and ATP6V0D1 and ATP6V1F) or (TCIRG1 and ATP6V1G3 and ATP6V1D and ATP6V1H and ATP6V1A and ATP6V1B2 and ATP6V0C and ATP6V1C1 and ATP6V1E1 and ATP6V0B and ATP6V0E1 and ATP6V0D1 and ATP6V1F) or (TCIRG1 and ATP6V1G3 and ATP6V1D and ATP6V1H and ATP6V1A and ATP6V1B2 and ATP6V0C and ATP6V1C1 and ATP6V0B and ATP6V0E1 and ATP6V1E2 and ATP6V0D1 and ATP6V1F) or (TCIRG1 and ATP6V1G3 and ATP6V1D and ATP6V1H and ATP6V1A and ATP6V1B2 and ATP6V0C and ATP6V1C1 and ATP6V1E1 and ATP6V0B and ATP6V0E1 and ATP6V0D1 and ATP6V1F) or (TCIRG1 and ATP6V1G3 and ATP6V1D and ATP6V1H and ATP6V1A and ATP6V1B2 and ATP6V0C and ATP6V1C1 and ATP6V0B and ATP6V0E1 and ATP6V1E2 and ATP6V0D1 and ATP6V1F) or (TCIRG1 and ATP6V0D2 and ATP6V1C2 and ATP6V1D and ATP6V1H and ATP6V1A and ATP6V1B1 and ATP6V0C and ATP6V1E1 and ATP6V0B and ATP6V1G2 and ATP6V0E1 and ATP6V1F) or (TCIRG1 and ATP6V0D2 and ATP6V1C2 and ATP6V1D and ATP6V1H and ATP6V1A and ATP6V1B1 and ATP6V0C and ATP6V1E1 and ATP6V0B and ATP6V1G2 and ATP6V0E1 and ATP6V1F) or (TCIRG1 and ATP6V0D2 and ATP6V1C2 and ATP6V1D and ATP6V1H and ATP6V1A and ATP6V1B1 and ATP6V0C and ATP6V1E1 and ATP6V0B and ATP6V0E1 and ATP6V1F and ATP6V1G1) or (TCIRG1 and ATP6V0D2 and ATP6V1C2 and ATP6V1D and ATP6V1H and ATP6V1A and ATP6V1B1 and ATP6V0C and ATP6V0B and ATP6V1G2 and ATP6V0E1 and ATP6V1E2 and ATP6V1F) or (TCIRG1 and ATP6V0D2 and ATP6V1C2 and ATP6V1D and ATP6V1H and ATP6V1A and ATP6V1B1 and ATP6V0C and ATP6V0B and ATP6V1G2 and ATP6V0E1 and ATP6V1E2 and ATP6V1F) or (TCIRG1 and ATP6V0D2 and ATP6V1C2 and ATP6V1D and ATP6V1H and ATP6V1A and ATP6V1B1 and ATP6V0C and ATP6V0B and ATP6V0E1 and ATP6V1E2 and ATP6V1F and ATP6V1G1) or (TCIRG1 and ATP6V0D2 and ATP6V1C2 and ATP6V1D and ATP6V1H and ATP6V1A and ATP6V1B2 and ATP6V0C and ATP6V1E1 and ATP6V0B and ATP6V1G2 and ATP6V0E1 and ATP6V1F) or (TCIRG1 and ATP6V0D2 and ATP6V1C2 and ATP6V1D and ATP6V1H and ATP6V1A and ATP6V1B2 and ATP6V0C and ATP6V1E1 and ATP6V0B and ATP6V1G2 and ATP6V0E1 and ATP6V1F) or (TCIRG1 and ATP6V0D2 and ATP6V1C2 and ATP6V1D and ATP6V1H and ATP6V1A and ATP6V1B2 and ATP6V0C and ATP6V1E1 and ATP6V0B and ATP6V0E1 and ATP6V1F and ATP6V1G1) or (TCIRG1 and ATP6V0D2 and ATP6V1C2 and ATP6V1D and ATP6V1H and ATP6V1A and ATP6V1B2 and ATP6V0C and ATP6V0B and ATP6V1G2 and ATP6V0E1 and ATP6V1E2 and ATP6V1F) or (TCIRG1 and ATP6V0D2 and ATP6V1C2 and ATP6V1D and ATP6V1H and ATP6V1A and ATP6V1B2 and ATP6V0C and ATP6V0B and ATP6V1G2 and ATP6V0E1 and ATP6V1E2 and ATP6V1F) or (TCIRG1 and ATP6V0D2 and ATP6V1C2 and ATP6V1D and ATP6V1H and ATP6V1A and ATP6V1B2 and ATP6V0C and ATP6V0B and ATP6V0E1 and ATP6V1E2 and ATP6V1F and ATP6V1G1) or (TCIRG1 and ATP6V0D2 and ATP6V1C2 and ATP6V1D and ATP6V1H and ATP6V1A and ATP6V1B1 and ATP6V0C and ATP6V1E1 and ATP6V0B and ATP6V1G2 and ATP6V0E1 and ATP6V1F) or (TCIRG1 and ATP6V0D2 and ATP6V1C2 and ATP6V1D and ATP6V1H and ATP6V1A and ATP6V1B1 and ATP6V0C and ATP6V1E1 and ATP6V0B and ATP6V1G2 and ATP6V0E1 and ATP6V1F) or (TCIRG1 and ATP6V0D2 and ATP6V1C2 and ATP6V1D and ATP6V1H and ATP6V1A and ATP6V1B1 and ATP6V0C and ATP6V1E1 and ATP6V0B and ATP6V0E1 and ATP6V1F and ATP6V1G1) or (TCIRG1 and ATP6V0D2 and ATP6V1C2 and ATP6V1D and ATP6V1H and ATP6V1A and ATP6V1B1 and ATP6V0C and ATP6V0B and ATP6V1G2 and ATP6V0E1 and ATP6V1E2 and ATP6V1F) or (TCIRG1 and ATP6V0D2 and ATP6V1C2 and ATP6V1D and ATP6V1H and ATP6V1A and ATP6V1B1 and ATP6V0C and ATP6V0B and ATP6V1G2 and ATP6V0E1 and ATP6V1E2 and ATP6V1F) or (TCIRG1 and ATP6V0D2 and ATP6V1C2 and ATP6V1D and ATP6V1H and ATP6V1A and ATP6V1B1 and ATP6V0C and ATP6V0B and ATP6V0E1 and ATP6V1E2 and ATP6V1F and ATP6V1G1) or (TCIRG1 and ATP6V0D2 and ATP6V1C2 and ATP6V1D and ATP6V1H and ATP6V1A and ATP6V1B2 and ATP6V0C and ATP6V1E1 and ATP6V0B and ATP6V1G2 and ATP6V0E1 and ATP6V1F) or (TCIRG1 and ATP6V0D2 and ATP6V1C2 and ATP6V1D and ATP6V1H and ATP6V1A and ATP6V1B2 and ATP6V0C and ATP6V1E1 and ATP6V0B and ATP6V1G2 and ATP6V0E1 and ATP6V1F) or (TCIRG1 and ATP6V0D2 and ATP6V1C2 and ATP6V1D and ATP6V1H and ATP6V1A and ATP6V1B2 and ATP6V0C and ATP6V1E1 and ATP6V0B and ATP6V0E1 and ATP6V1F and ATP6V1G1) or (TCIRG1 and ATP6V0D2 and ATP6V1C2 and ATP6V1D and ATP6V1H and ATP6V1A and ATP6V1B2 and ATP6V0C and ATP6V0B and ATP6V1G2 and ATP6V0E1 and ATP6V1E2 and ATP6V1F) or (TCIRG1 and ATP6V0D2 and ATP6V1C2 and ATP6V1D and ATP6V1H and ATP6V1A and ATP6V1B2 and ATP6V0C and ATP6V0B and ATP6V1G2 and ATP6V0E1 and ATP6V1E2 and ATP6V1F) or (TCIRG1 and ATP6V0D2 and ATP6V1C2 and ATP6V1D and ATP6V1H and ATP6V1A and ATP6V1B2 and ATP6V0C and ATP6V0B and ATP6V0E1 and ATP6V1E2 and ATP6V1F and ATP6V1G1) or (TCIRG1 and ATP6V0D2 and ATP6V1C2 and ATP6V1D and ATP6V1H and ATP6V1A and ATP6V1B1 and ATP6V0C and ATP6V1E1 and ATP6V0B and ATP6V1G2 and ATP6V0E1 and ATP6V1F) or (TCIRG1 and ATP6V0D2 and ATP6V1C2 and ATP6V1D and ATP6V1H and ATP6V1A and ATP6V1B1 and ATP6V0C and ATP6V1E1 and ATP6V0B and ATP6V1G2 and ATP6V0E1 and ATP6V1F) or (TCIRG1 and ATP6V0D2 and ATP6V1C2 and ATP6V1D and ATP6V1H and ATP6V1A and ATP6V1B1 and ATP6V0C and ATP6V1E1 and ATP6V0B and ATP6V0E1 and ATP6V1F and ATP6V1G1) or (TCIRG1 and ATP6V0D2 and ATP6V1C2 and ATP6V1D and ATP6V1H and ATP6V1A and ATP6V1B1 and ATP6V0C and ATP6V0B and ATP6V1G2 and ATP6V0E1 and ATP6V1E2 and ATP6V1F) or (TCIRG1 and ATP6V0D2 and ATP6V1C2 and ATP6V1D and ATP6V1H and ATP6V1A and ATP6V1B1 and ATP6V0C and ATP6V0B and ATP6V1G2 and ATP6V0E1 and ATP6V1E2 and ATP6V1F) or (TCIRG1 and ATP6V0D2 and ATP6V1C2 and ATP6V1D and ATP6V1H and ATP6V1A and ATP6V1B1 and ATP6V0C and ATP6V0B and ATP6V0E1 and ATP6V1E2 and ATP6V1F and ATP6V1G1) or (TCIRG1 and ATP6V0D2 and ATP6V1C2 and ATP6V1D and ATP6V1H and ATP6V1A and ATP6V1B2 and ATP6V0C and ATP6V1E1 and ATP6V0B and ATP6V1G2 and ATP6V0E1 and ATP6V1F) or (TCIRG1 and ATP6V0D2 and ATP6V1C2 and ATP6V1D and ATP6V1H and ATP6V1A and ATP6V1B2 and ATP6V0C and ATP6V1E1 and ATP6V0B and ATP6V1G2 and ATP6V0E1 and ATP6V1F) or (TCIRG1 and ATP6V0D2 and ATP6V1C2 and ATP6V1D and ATP6V1H and ATP6V1A and ATP6V1B2 and ATP6V0C and ATP6V1E1 and ATP6V0B and ATP6V0E1 and ATP6V1F and ATP6V1G1) or (TCIRG1 and ATP6V0D2 and ATP6V1C2 and ATP6V1D and ATP6V1H and ATP6V1A and ATP6V1B2 and ATP6V0C and ATP6V0B and ATP6V1G2 and ATP6V0E1 and ATP6V1E2 and ATP6V1F) or (TCIRG1 and ATP6V0D2 and ATP6V1C2 and ATP6V1D and ATP6V1H and ATP6V1A and ATP6V1B2 and ATP6V0C and ATP6V0B and ATP6V1G2 and ATP6V0E1 and ATP6V1E2 and ATP6V1F) or (TCIRG1 and ATP6V0D2 and ATP6V1C2 and ATP6V1D and ATP6V1H and ATP6V1A and ATP6V1B2 and ATP6V0C and ATP6V0B and ATP6V0E1 and ATP6V1E2 and ATP6V1F and ATP6V1G1) or (TCIRG1 and ATP6V0D2 and ATP6V1D and ATP6V1H and ATP6V1A and ATP6V1B1 and ATP6V0C and ATP6V1C1 and ATP6V1E1 and ATP6V0B and ATP6V1G2 and ATP6V0E1 and ATP6V1F) or (TCIRG1 and ATP6V0D2 and ATP6V1D and ATP6V1H and ATP6V1A and ATP6V1B1 and ATP6V0C and ATP6V1C1 and ATP6V1E1 and ATP6V0B and ATP6V1G2 and ATP6V0E1 and ATP6V1F) or (TCIRG1 and ATP6V0D2 and ATP6V1D and ATP6V1H and ATP6V1A and ATP6V1B1 and ATP6V0C and ATP6V1C1 and ATP6V1E1 and ATP6V0B and ATP6V0E1 and ATP6V1F and ATP6V1G1) or (TCIRG1 and ATP6V0D2 and ATP6V1D and ATP6V1H and ATP6V1A and ATP6V1B1 and ATP6V0C and ATP6V1C1 and ATP6V0B and ATP6V1G2 and ATP6V0E1 and ATP6V1E2 and ATP6V1F) or (TCIRG1 and ATP6V0D2 and ATP6V1D and ATP6V1H and